Selenocompound metabolism in Xylanibacter rarus
Subsystem of 1676614.3 (emmamglass/ProbioticsAndWomensHealth), a genome-scale metabolic model of Xylanibacter rarus. It holds 6 reactions and 17 genes.
The model file names no subsystems; reactions are grouped by the subsystem or pathway that their identifiers have in BiGG, VMH, KEGG or MetaCyc, so a group may be only a fragment of its pathway.
The model names genes by KEGG entries, such as cck:Ccar_10415. These are probably homologs, not this organism's own genes.

reaction | equation | compartment | EC | gene rule | PMID
ATP:selenate adenylyltransferase | Selenate + ATP <=> PPi + Adenylylselenate | cytosol | 2.7.7.4 | cck:Ccar_10415 or kna:B0W47_02390 or bob:GN304_01215 or swd:Swoo_1687 or pvs:A1sIA79_06410 or nio:NITINOP_1277 or mfn:Ga0123462_0407 | -
Hydrogen selenide:NADP+ oxidoreductase | Selenite + 3 NADPH + 4 H+ <=> 3 H2O + 3 NADP + Selenide | cytosol | 1.8.1.-, 1.8.1.9 | dov:DSCO28_35920 or tfa:BW733_11380 or mjl:Mjls_5689 or peo:AS203_04485 or goq:ACH46_10195 | -
Selenide,Water Dikinase | H2O + ATP + Selenide <=> Selenophosphate + Phosphate + AMP + H+ | cytosol | 2.7.9.3 | bmed:GYM46_14115 | -
methaneselenol:NADP+ oxidoreductase | Methylselenic acid + 2 NADPH + 3 H+ <=> Methaneselenol + 2 H2O + 2 NADP | cytosol | 1.8.1.9 | dov:DSCO28_35920 or tfa:BW733_11380 or mjl:Mjls_5689 or peo:AS203_04485 or goq:ACH46_10195 | -
Selenocystathionine L-homocysteine-lyase (deaminating) | Selenocystathionine + H2O <=> NH3 + Pyruvate + Selenohomocysteine | cytosol | 4.4.1.8 | bis:DXK01_013830 | -
5-methyltetrahydropteroyltri-L-glutamate:L-selenohomocysteine Se-methyltransferase | 5-Methyltetrahydropteroyltri-L-glutamate + Selenohomocysteine <=> Tetrahydropteroyltri-L-glutamate + Selenomethionine | cytosol | 2.1.1.13, 2.1.1.14 | daa:AKL17_2636 or eel:EUBELI_01383 or bvu:BVU_2528 | -